A KEGG organism pathway
Organism: Lactococcus lactis subsp. cremoris NZ9000 (Prokaryotes > Bacteria > Bacilli > Lactococcus)
Projected from a reference pathway through KEGG orthologs, so not all of it need apply to this organism.

Reaction sequence 1:
1) D-Glucose 1-phosphate => dTDP-glucose. dTTP + D-Glucose 1-phosphate <=> Diphosphate + dTDP-glucose (R02328, EC 2.7.7.24). Catalysed by glucose-1-phosphate thymidylyltransferase: LLNZ_01075.
2) dTDP-glucose => dTDP-4-oxo-6-deoxy-D-glucose. dTDP-glucose <=> dTDP-4-oxo-6-deoxy-D-glucose + H2O (R06513, EC 4.2.1.46). Catalysed by dTDP-glucose 4,6-dehydratase: LLNZ_01090.
3) dTDP-4-oxo-6-deoxy-D-glucose <=> dTDP-4-dehydro-beta-L-rhamnose (R06514, EC 5.1.3.13). Catalysed by dTDP-4-dehydrorhamnose 3,5-epimerase: LLNZ_01080.
4) dTDP-4-dehydro-beta-L-rhamnose => dTDP-L-rhamnose. dTDP-L-rhamnose + NADP+ <=> dTDP-4-dehydro-beta-L-rhamnose + NADPH + H+ (R02777, EC 1.1.1.133). Catalysed by dTDP-4-dehydrorhamnose reductase: LLNZ_01095.

Further reactions:
  UDP-glucose => UDP-glucuronate. UDP-glucose + H2O + 2 NAD+ <=> UDP-glucuronate + 2 NADH + 2 H+ (R00286, EC 1.1.1.22). Catalysed by UDPglucose 6-dehydrogenase: LLNZ_08315.
  D-Glucose 1-phosphate <=> UDP-glucose. UTP + D-Glucose 1-phosphate <=> Diphosphate + UDP-glucose (R00289, EC 2.7.7.9). Catalysed by UTP--glucose-1-phosphate uridylyltransferase: LLNZ_05755.
  N-Acetyl-alpha-D-glucosamine 1-phosphate => UDP-N-acetyl-alpha-D-glucosamine. UTP + N-Acetyl-alpha-D-glucosamine 1-phosphate <=> Diphosphate + UDP-N-acetyl-alpha-D-glucosamine (R00416, EC 2.7.7.23). Catalysed by bifunctional UDP-N-acetylglucosamine pyrophosphorylase / glucosamine-1-phosphate N-acetyltransferase: glmU (LLNZ_10680).

Other genes on the map:
  LLNZ_11510: UDP-glucose 4-epimerase [K01784; EC 5.1.3.2]
  LLNZ_10325: UDP-glucose 4-epimerase [K01784; EC 5.1.3.2]
  LLNZ_01165: UDP-galactopyranose mutase [K01854; EC 5.4.99.9]
  LLNZ_09225: mannose-6-phosphate isomerase [K01809; EC 5.3.1.8]

Name of this pathway: O-Antigen nucleotide sugar biosynthesis - Lactococcus lactis subsp. cremoris NZ9000
KEGG pathway lln00541
Class: Metabolism > Glycan biosynthesis and metabolism

Modules complete in this genome:
  dTDP-L-Rha biosynthesis, Glc-1P => dTDP-L-Rha (M00793)
